One subsystem of model_acaldus_new (ruirnunes/MicrobialCommunity), a genome-scale metabolic model of an organism or community that the file does not name: 9 reactions and 8 genes.

1. Pyruvate + D-Glyceraldehyde 3-phosphate <=> 1-Deoxy-D-xylulose 5-phosphate + CO2, EC 2.2.1.7
   Pyruvate + D-Glyceraldehyde 3-phosphate <-> 1-Deoxy-D-xylulose 5-phosphate + CO2  (inside)
   Genes: AEK58804
   KEGG R05636

2. 2-C-Methyl-D-erythritol 4-phosphate + NADP+ <=> 1-Deoxy-D-xylulose 5-phosphate + NADPH + H+, EC 1.1.1.267
   2-C-Methyl-D-erythritol 4-phosphate + NADP+ <-> H+ + NADPH + 1-Deoxy-D-xylulose 5-phosphate  (inside)
   Genes: AEK57496
   KEGG R05688

3. 2-C-Methyl-D-erythritol 4-phosphate + CTP <=> 4-(Cytidine 5'-diphospho)-2-C-methyl-D-erythritol + Diphosphate, EC 2.7.7.60
   2-C-Methyl-D-erythritol 4-phosphate + CTP <-> Diphosphate + 4-(Cytidine 5'-diphospho)-2-C-methyl-D-erythritol  (inside)
   Genes: AEK59132
   KEGG R05633

4. 4-(Cytidine 5'-diphospho)-2-C-methyl-D-erythritol + ATP <=> 2-Phospho-4-(cytidine 5'-diphospho)-2-C-methyl-D-erythritol + ADP, EC 2.7.1.148
   4-(Cytidine 5'-diphospho)-2-C-methyl-D-erythritol + ATP <-> 2-Phospho-4-(cytidine 5'-diphospho)-2-C-methyl-D-erythritol + ADP  (inside)
   Genes: AEK57111
   KEGG R05634

5. 2-Phospho-4-(cytidine 5'-diphospho)-2-C-methyl-D-erythritol <=> 2-C-Methyl-D-erythritol 2,4-cyclodiphosphate + CMP, EC 4.6.1.12
   2-Phospho-4-(cytidine 5'-diphospho)-2-C-methyl-D-erythritol <-> CMP + 2-C-Methyl-D-erythritol 2,4-cyclodiphosphate  (inside)
   Genes: AEK59131
   KEGG R05637

6. 1-Hydroxy-2-methyl-2-butenyl 4-diphosphate + H2O + Oxidized flavodoxin <=> 2-C-Methyl-D-erythritol 2,4-cyclodiphosphate + Reduced flavodoxin, EC 1.17.7.3
   H2O + Oxidized flavodoxin + 1-Hydroxy-2-methyl-2-butenyl 4-diphosphate <-> Reduced flavodoxin + 2-C-Methyl-D-erythritol 2,4-cyclodiphosphate  (inside)
   Genes: AEK58018
   KEGG R10859

7. Geranyl diphosphate + Isopentenyl diphosphate <=> Diphosphate + trans,trans-Farnesyl diphosphate, EC 2.5.1.10
   Isopentenyl diphosphate + Geranyl diphosphate <-> Diphosphate + trans,trans-Farnesyl diphosphate  (inside)
   Genes: AEK58805
   KEGG R02003

8. Dimethylallyl diphosphate + 2 Oxidized ferredoxin + H2O <=> 1-Hydroxy-2-methyl-2-butenyl 4-diphosphate + 2 Reduced ferredoxin + 2 H+, EC 1.17.7.4
   2 Oxidized ferredoxin + H2O + Dimethylallyl diphosphate <-> 2 H+ + 2 Reduced ferredoxin + 1-Hydroxy-2-methyl-2-butenyl 4-diphosphate  (inside)
   Genes: AEK56718
   KEGG R08210

9. 1-Hydroxy-2-methyl-2-butenyl 4-diphosphate + 2 Reduced ferredoxin + 2 H+ <=> Isopentenyl diphosphate + 2 Oxidized ferredoxin + H2O, EC 1.17.7.4
   2 H+ + 2 Reduced ferredoxin + 1-Hydroxy-2-methyl-2-butenyl 4-diphosphate <-> 2 Oxidized ferredoxin + H2O + Isopentenyl diphosphate  (inside)
   Genes: AEK56718
   KEGG R05884

Genes: AEK58805, AEK58804, AEK59131, AEK57111, AEK59132, AEK58018, AEK57496, AEK56718

Subsystem: Terpenoid backbone biosynthesis